A KEGG organism pathway
Organism: Helicobacter pylori oki154 (Prokaryotes > Bacteria > Campylobacterota > Helicobacter)
The steps and any description are KEGG's general ones. This genome's genes are matched to them by orthology.

Genes
- HPOKI154_00200: transcription-repair coupling factor [K03723; EC 5.6.2.4]
- HPOKI154_03580: UvrABC system subunit A [K03701]
- HPOKI154_05550: excinuclease ABC subunit B [K03702]
- HPOKI154_04190: excinuclease ABC subunit C [K03703]
- HPOKI154_07395: DNA helicase II [K03657; EC 5.6.2.4]
- HPOKI154_04635: ATP-dependent DNA helicase [K03657; EC 5.6.2.4]
- HPOKI154_03145: NAD-dependent DNA ligase LigA [K01972; EC 6.5.1.2]

The pathway described above: Nucleotide excision repair - Helicobacter pylori oki154
KEGG pathway hpye03420
Class: Genetic Information Processing > Replication and repair

Nucleotide excision repair (NER) is a mechanism to recognize and repair bulky DNA damage caused by compounds, environmental carcinogens, and exposure to UV-light. In humans hereditary defects in the NER pathway are linked to at least three diseases: xeroderma pigmentosum (XP), Cockayne syndrome (CS), and trichothiodystrophy (TTD). The repair of damaged DNA involves at least 30 polypeptides within two different sub-pathways of NER known as transcription-coupled repair (TCR-NER) and global genome repair (GGR-NER). TCR refers to the expedited repair of lesions located in the actively transcribed strand of genes by RNA polymerase II (RNAP II). In GGR-NER the first step of damage recognition involves XPC-hHR23B complex together with XPE complex (in prokaryotes, uvrAB complex). The following steps of GGR-NER and TCR-NER are similar.
